Butanoate metabolism - Microbacterium sp. CGR1
KEGG pathway mim00650
Organism: Microbacterium sp. CGR1 (Prokaryotes > Bacteria > Actinomycetota > Microbacterium)
Genes are placed on KEGG's reference pathway by orthology. The organism may not use every step.
Class: Metabolism > Carbohydrate metabolism

GABA (gamma-Aminobutyrate) shunt (module M00027, partly present):
Step 1: L-Glutamate => 4-Aminobutanoate. Reaction R00261. No gene is listed for this step.
Step 2: 4-Aminobutanoate <=> Succinate semialdehyde. 4-Aminobutanoate + 2-Oxoglutarate <=> Succinate semialdehyde + L-Glutamate (R01648, EC 2.6.1.19). Catalysed by 4-aminobutyrate aminotransferase / (S)-3-amino-2-methylpropionate transaminase / 5-aminovalerate transaminase: AKG07_08375.
Step 3: Succinate semialdehyde => Succinate. Succinate semialdehyde + NAD+ + H2O <=> Succinate + NADH + H+ (R00713, EC 1.2.1.16). Catalysed by succinate-semialdehyde dehydrogenase / glutarate-semialdehyde dehydrogenase: AKG07_08350, AKG07_08355. Alternatively: Succinate semialdehyde + NADP+ + H2O <=> Succinate + NADPH + H+ (R00714, EC 1.2.1.16, 1.2.1.79). Catalysed by succinate-semialdehyde dehydrogenase / glutarate-semialdehyde dehydrogenase: AKG07_08350, AKG07_08355.

Further reactions:
* Acetyl-CoA <=> Acetoacetyl-CoA. 2 Acetyl-CoA <=> CoA + Acetoacetyl-CoA (R00238, EC 2.3.1.9). Catalysed by acetyl-CoA C-acetyltransferase: AKG07_02745.
* Acetoacetate <=> (R)-3-Hydroxybutanoate. (R)-3-Hydroxybutanoate + NAD+ <=> Acetoacetate + NADH + H+ (R01361, EC 1.1.1.30). Catalysed by 3-hydroxybutyrate dehydrogenase: AKG07_15615.
* Acetoacetate <=> Acetoacetyl-CoA. Succinyl-CoA + Acetoacetate <=> Succinate + Acetoacetyl-CoA (R00410, EC 2.8.3.5). Catalysed by 3-oxoacid CoA-transferase subunit A: AKG07_02735; 3-oxoacid CoA-transferase subunit B: AKG07_02740.
* Succinate <=> Fumarate. Quinone + Succinate <=> Hydroquinone + Fumarate (R02164, EC 1.3.5.1). Catalysed by succinate dehydrogenase flavoprotein subunit: AKG07_07000, AKG07_16075; succinate dehydrogenase iron-sulfur subunit: AKG07_07005; succinate dehydrogenase cytochrome b subunit: AKG07_06990; succinate dehydrogenase membrane anchor subunit: AKG07_06995.
* Pyruvate => (S)-2-Acetolactate. (S)-2-Acetolactate + CO2 <=> 2 Pyruvate (R00226, EC 2.2.1.6). Catalysed by acetolactate synthase I/II/III large subunit: AKG07_02775; acetolactate synthase I/III small subunit: AKG07_02780.
* Crotonoyl-CoA <=> (S)-3-Hydroxybutanoyl-CoA. (S)-3-Hydroxybutanoyl-CoA <=> Crotonoyl-CoA + H2O (R03026, EC 4.2.1.150, 4.2.1.17). Catalysed by enoyl-CoA hydratase: AKG07_10590; short-chain-enoyl-CoA hydratase: AKG07_00255.
* (S)-3-Hydroxybutanoyl-CoA <=> Acetoacetyl-CoA. (S)-3-Hydroxybutanoyl-CoA + NADP+ <=> Acetoacetyl-CoA + NADPH + H+ (R01976, EC 1.1.1.157). Catalysed by 3-hydroxybutyryl-CoA dehydrogenase: AKG07_00250, AKG07_02870.
